Cardiolipin Biosynthesis CL(22:5(7Z,10Z,13Z,16Z,19Z)/16:1(9Z)/22:5(7Z,10Z,13Z,16Z,19Z)/16:1(9Z)) (SMP0080250, PW081266)

Organism: Bos taurus
Category: Metabolic

Description:
Cardiolipin (CL) is an important component of the inner mitochondrial membrane where it constitutes about 20% of the total lipid composition. It is essential for the optimal function of numerous enzymes that are involved in mitochondrial energy metabolism. (Wikipedia) Cardiolipin biosynthesis occurs mainly in the mitochondria, but there also exists an alternative synthesis route for CDP-diacylglycerol that takes place in the endoplasmic reticulum. This second route may supplement this pathway. All membrane-localized enzymes are coloured dark green in the image. First, dihydroxyacetone phosphate (or glycerone phosphate) from glycolysis is used by the cytosolic enzyme glycerol-3-phosphate dehydrogenase [NAD(+)] to synthesize sn-glycerol 3-phosphate. Second, the mitochondrial outer membrane enzyme glycerol-3-phosphate acyltransferase esterifies an acyl-group to the sn-1 position of sn-glycerol 3-phosphate to form 1-acyl-sn-glycerol 3-phosphate (lysophosphatidic acid or LPA). Third, the enzyme 1-acyl-sn-glycerol-3-phosphate acyltransferase converts LPA into phosphatidic acid (PA or 1,2-diacyl-sn-glycerol 3-phosphate) by esterifying an acyl-group to the sn-2 position of the glycerol backbone. PA is then transferred to the inner mitochondrial membrane to continue cardiolipin synthesis. Fourth, magnesium-dependent phosphatidate cytidylyltransferase catalyzes the conversion of PA into CDP-diacylglycerol. Fifth, CDP-diacylglycerol--glycerol-3-phosphate 3-phosphatidyltransferase synthesizes phosphatidylglycerophosphate (PGP). Sixth, phosphatidylglycerophosphatase and protein-tyrosine phosphatase dephosphorylates PGP to form phosphatidylglycerol (PG). Last, cardiolipin synthase catalyzes the synthesis of cardiolipin by transferring a phosphatidyl group from a second CDP-diacylglycerol to PG. It requires a divalent metal cation cofactor.

Steps:
1. NADH + Dihydroxyacetone phosphate + Hydrogen Ion => NAD + Glycerol 3-phosphate; enzyme: Glycerol-3-phosphate dehydrogenase [NAD(+)], cytoplasmic (GPD1)
2. Clupanodonoyl-CoA + Glycerol 3-phosphate => Coenzyme A + LPA(22:5(7Z,10Z,13Z,16Z,19Z)/0:0); enzyme: Dihydroxyacetone phosphate acyltransferase (GNPAT)
3. LPA(22:5(7Z,10Z,13Z,16Z,19Z)/0:0) + Palmitoleyl-CoA => Coenzyme A + PA(22:5(7Z,10Z,13Z,16Z,19Z)/16:1(9Z)); enzyme: 1-acyl-sn-glycerol-3-phosphate acyltransferase delta (AGPAT4)
4. Transport: PA(22:5(7Z,10Z,13Z,16Z,19Z)/16:1(9Z)) [Mitochondrial Outer Membrane] => PA(22:5(7Z,10Z,13Z,16Z,19Z)/16:1(9Z)) [Mitochondrial Inner Membrane]
5. Cytidine triphosphate + PA(22:5(7Z,10Z,13Z,16Z,19Z)/16:1(9Z)) => Pyrophosphate + CDP-DG(22:5(7Z,10Z,13Z,16Z,19Z)/16:1(9Z)); enzyme: Phosphatidate cytidylyltransferase 2 (CDS2); EC 2.7.7.41
6. Glycerol 3-phosphate + CDP-DG(22:5(7Z,10Z,13Z,16Z,19Z)/16:1(9Z)) => Cytidine monophosphate + PGP(22:5(7Z,10Z,13Z,16Z,19Z)/16:1(9Z)); enzyme: CDP-diacylglycerol--glycerol-3-phosphate 3-phosphatidyltransferase, mitochondrial (PGS1); EC 2.7.8.5
7. Water + PGP(22:5(7Z,10Z,13Z,16Z,19Z)/16:1(9Z)) => PG(22:5(7Z,10Z,13Z,16Z,19Z)/16:1(9Z)) + Phosphate; enzyme: Protein tyrosine phosphatase, mitochondrial 1 (PTPMT1)
8. PG(22:5(7Z,10Z,13Z,16Z,19Z)/16:1(9Z)) + CDP-DG(22:5(7Z,10Z,13Z,16Z,19Z)/16:1(9Z)) => Cytidine monophosphate + CL(22:5(7Z,10Z,13Z,16Z,19Z)/16:1(9Z)/22:5(7Z,10Z,13Z,16Z,19Z)/16:1(9Z)); enzyme: CRLS1 protein (CRLS1)

Linked pathways:
Glycolysis via Dihydroxyacetone phosphate

Proteins:
Glycerol-3-phosphate dehydrogenase [NAD(+)], cytoplasmic (GPD1, Q5EA88); Phosphatidate cytidylyltransferase 2 (CDS2, A0JNC1); Dihydroxyacetone phosphate acyltransferase (GNPAT, A4IF87); CDP-diacylglycerol--glycerol-3-phosphate 3-phosphatidyltransferase, mitochondrial (PGS1, Q2KJ28); CRLS1 protein (CRLS1, A5PJS7); Protein tyrosine phosphatase, mitochondrial 1 (PTPMT1, Q2NKZ7); 1-acyl-sn-glycerol-3-phosphate acyltransferase delta (AGPAT4, Q5E9R2)

Metabolites:
CDP-DG(22:5(7Z,10Z,13Z,16Z,19Z)/16:1(9Z)); CL(22:5(7Z,10Z,13Z,16Z,19Z)/16:1(9Z)/22:5(7Z,10Z,13Z,16Z,19Z)/16:1(9Z)); Clupanodonoyl-CoA; Coenzyme A; Cytidine monophosphate; Cytidine triphosphate; Dihydroxyacetone phosphate; Glycerol 3-phosphate; Hydrogen Ion; LPA(22:5(7Z,10Z,13Z,16Z,19Z)/0:0); NAD; NADH; PA(22:5(7Z,10Z,13Z,16Z,19Z)/16:1(9Z)); PG(22:5(7Z,10Z,13Z,16Z,19Z)/16:1(9Z)); PGP(22:5(7Z,10Z,13Z,16Z,19Z)/16:1(9Z)); Palmitoleyl-CoA; Phosphate; Pyrophosphate; Water